PHAs Metabolism in an organism or community that the file does not name
Subsystem of Dino_base (Unsaif/metabolic_modelling_advancements), a genome-scale metabolic model of an organism or community that the file does not name. It holds 24 reactions and 2 genes.
The model file names no subsystems; reactions are grouped by the subsystem or pathway that their identifiers have in BiGG, VMH, KEGG or MetaCyc, so a group may be only a fragment of its pathway.

1. 3 Hydroxyacyl ACPCoA Transacylase
   (R)-3-Hydroxydecanoyl-[acyl-carrier protein] + Coenzyme A ⇌ Acyl carrier protein + (R)-Hydroxydecanoyl-CoA  (cytosol)

2. 3 Hydroxyacyl ACPCoA Transacylase
   (R)-3-Hydroxydodecanoyl-[acyl-carrier protein] + Coenzyme A ⇌ Acyl carrier protein + (R)-3-Hydroxydodecanoyl-CoA  (cytosol)

3. 3 Hydroxyacyl ACPCoA Transacylase
   (R)-3-Hydroxytetradecanoyl-[acyl-carrier protein] + Coenzyme A ⇌ Acyl carrier protein + (R)-3-hydroxytetradecanoyl-coa  (cytosol)

4. 3 Hydroxyacyl ACPCoA Transacylase
   (R)-3-Hydroxyhexanoyl-[acyl-carrier protein] + Coenzyme A ⇌ Acyl carrier protein + (R)-Hydroxyhexanoyl-CoA  (cytosol)

5. 3 Hydroxyacyl ACPCoA Transacylase
   (R)-3-Hydroxyoctanoyl-[acyl-carrier protein] + Coenzyme A ⇌ Acyl carrier protein + (R)-Hydroxyoctanoyl-CoA  (cytosol)

6. PHAPC80
   (R)-Hydroxyoctanoyl-CoA + Medium-chain length Polyhydroxyalkanoate growing. → Coenzyme A + C8:0-Medium-chain length Polyhydroxyalkanoate.  (cytosol)
   Genes: WP_012178900.1

7. DPHAPC80
   Coenzyme A + C8:0-Medium-chain length Polyhydroxyalkanoate. → (R)-Hydroxyoctanoyl-CoA + Medium-chain length Polyhydroxyalkanoate growing.  (cytosol)

8. 3R  3 Hydroxyacyl CoANADP oxidoreductase, EC 1.1.1.36
   3-Oxooctanoyl-CoA + H+ + Nicotinamide adenine dinucleotide phosphate - reduced ⇌ Nicotinamide adenine dinucleotide phosphate + (R)-Hydroxyoctanoyl-CoA  (cytosol)
   Genes: WP_012178850.1

9. PHAPC100
   (R)-Hydroxydecanoyl-CoA + Medium-chain length Polyhydroxyalkanoate growing. → Coenzyme A + C10:0-Medium-chain length Polyhydroxyalkanoate.  (cytosol)
   Genes: WP_012178900.1

10. DPHAPC100
   Coenzyme A + C10:0-Medium-chain length Polyhydroxyalkanoate. → (R)-Hydroxydecanoyl-CoA + Medium-chain length Polyhydroxyalkanoate growing.  (cytosol)

11. 3R  3 Hydroxyacyl CoANADP oxidoreductase, EC 1.1.1.36
   3-Oxodecanoyl-CoA + H+ + Nicotinamide adenine dinucleotide phosphate - reduced ⇌ Nicotinamide adenine dinucleotide phosphate + (R)-Hydroxydecanoyl-CoA  (cytosol)
   Genes: WP_012178850.1

12. PHAPC120
   (R)-3-Hydroxydodecanoyl-CoA + Medium-chain length Polyhydroxyalkanoate growing. → Coenzyme A + C12:0-Medium-chain length Polyhydroxyalkanoate.  (cytosol)
   Genes: WP_012178900.1

13. DPHAPC120
   Coenzyme A + C12:0-Medium-chain length Polyhydroxyalkanoate. → (R)-3-Hydroxydodecanoyl-CoA + Medium-chain length Polyhydroxyalkanoate growing.  (cytosol)

14. R  Hydroxyacyl CoANADP oxidoreductase
   3-Oxododecanoyl-CoA + H+ + Nicotinamide adenine dinucleotide phosphate - reduced ⇌ Nicotinamide adenine dinucleotide phosphate + (R)-3-Hydroxydodecanoyl-CoA  (cytosol)
   Genes: WP_012178850.1

15. PHAPC121
   (R)-Hydroxydodecanoyl-5-en-CoA + Medium-chain length Polyhydroxyalkanoate growing. → Coenzyme A + C12:1-Medium-chain length Polyhydroxyalkanoate.  (cytosol)
   Genes: WP_012178900.1

16. DPHAPC121
   Coenzyme A + C12:1-Medium-chain length Polyhydroxyalkanoate. → (R)-Hydroxydodecanoyl-5-en-CoA + Medium-chain length Polyhydroxyalkanoate growing.  (cytosol)

17. PHAPC140
   (R)-3-hydroxytetradecanoyl-coa + Medium-chain length Polyhydroxyalkanoate growing. → Coenzyme A + C14:0-Medium-chain length Polyhydroxyalkanoate.  (cytosol)
   Genes: WP_012178900.1

18. DPHAPC140
   Coenzyme A + C14:0-Medium-chain length Polyhydroxyalkanoate. → (R)-3-hydroxytetradecanoyl-coa + Medium-chain length Polyhydroxyalkanoate growing.  (cytosol)

19. 3R  3 Hydroxyacyl CoANADP oxidoreductase, EC 1.1.1.36
   3-Oxotetradecanoyl-CoA + H+ + Nicotinamide adenine dinucleotide phosphate - reduced ⇌ Nicotinamide adenine dinucleotide phosphate + (R)-3-hydroxytetradecanoyl-coa  (cytosol)
   Genes: WP_012178850.1

20. PHAPC141
   (R)-3-hydroxy-cis-myristol-7-eoyl-CoA + Medium-chain length Polyhydroxyalkanoate growing. → Coenzyme A + C14:1-Medium-chain length Polyhydroxyalkanoate.  (cytosol)
   Genes: WP_012178900.1

21. DPHAPC141
   Coenzyme A + C14:1-Medium-chain length Polyhydroxyalkanoate. → (R)-3-hydroxy-cis-myristol-7-eoyl-CoA + Medium-chain length Polyhydroxyalkanoate growing.  (cytosol)

22. PHAPC60
   (R)-Hydroxyhexanoyl-CoA + Medium-chain length Polyhydroxyalkanoate growing. → Coenzyme A + C6:0-Medium-chain length Polyhydroxyalkanoate  (cytosol)
   Genes: WP_012178900.1

23. DPHAPC60
   Coenzyme A + C6:0-Medium-chain length Polyhydroxyalkanoate → (R)-Hydroxyhexanoyl-CoA + Medium-chain length Polyhydroxyalkanoate growing.  (cytosol)

24. 3R  3 Hydroxyacyl CoANADP oxidoreductase, EC 1.1.1.36
   3-Oxohexanoyl-CoA + H+ + Nicotinamide adenine dinucleotide phosphate - reduced ⇌ Nicotinamide adenine dinucleotide phosphate + (R)-Hydroxyhexanoyl-CoA  (cytosol)
   Genes: WP_012178850.1